Intracellular demand in Pseudomonas aeruginosa PAO1
Subsystem of Model Exported from COBRA Toolbox (medeirosfilho1/Integration-paeruginosa), a genome-scale metabolic model of Pseudomonas aeruginosa PAO1. It holds 4 reactions.
The model file names no subsystems; reactions are grouped by the subsystem or pathway that their identifiers have in BiGG, VMH, KEGG or MetaCyc, so a group may be only a fragment of its pathway.

Boundary reactions, cytoplasm, closed by default: Potassium; Menaquinone 8; Thiamine diphosphate.

Boundary reactions, cytoplasm, leaves the system: Trehalose.